One subsystem of workspaceFinalTests12thSep (franciscozorrilla/Chalmers-iGEM2018), a genome-scale metabolic model of an organism or community that the file does not name: 28 reactions.

1. adenylate kinase, EC 2.7.4.3
   2 ADP ⇌ AMP + ATP  (system)

2. adenylosuccinate lyase
   (S)-2-[5-Amino-1-(5-phospho-D-ribosyl)imidazole-4-carboxamido]succinate ⇌ 5-Amino-1-(5-Phospho-D-ribosyl)imidazole-4-carboxamide + Fumarate  (system)

3. cytidine deaminase
   Cytidine + H2O → Ammonium + Uridine  (system)

4. cytidylate kinase (dCMP)
   ADP + dCDP ⇌ ATP + dCMP  (system)

5. dihydroorotase
   (S)-Dihydroorotate + H2O ⇌ N-Carbamoyl-L-aspartate  (system)

6. deoxyuridine phosphorylase, EC 2.4.2.1
   Deoxyuridine + Phosphate ⇌ 2-Deoxy-D-ribose 1-phosphate + Uracil  (system)

7. purine-nucleoside phosphorylase (Deoxyadenosine), EC 2.4.2.1
   2-Deoxy-D-ribose 1-phosphate + Adenine ⇌ Deoxyadenosine + Phosphate  (system)

8. uracil phosphoribosyltransferase (r), EC 2.4.2.9
   Diphosphate + UMP ⇌ 5-Phospho-alpha-D-ribose 1-diphosphate + Uracil  (system)

9. adenine phosphoribosyltransferase, EC 2.4.2.7
   Adenine + 5-Phospho-alpha-D-ribose 1-diphosphate → AMP + Diphosphate  (system)

10. ATP phosphoribosyltransferase
   ATP + 5-Phospho-alpha-D-ribose 1-diphosphate → Diphosphate + 1-(5-Phosphoribosyl)-ATP  (system)

11. glutamine phosphoribosyldiphosphate amidotransferase
   L-Glutamine + H2O + 5-Phospho-alpha-D-ribose 1-diphosphate → L-Glutamate + Diphosphate + 5-Phospho-beta-D-ribosylamine  (system)

12. phosphoribosylglycinamide synthetase
   ATP + Glycine + 5-Phospho-beta-D-ribosylamine → ADP + N1-(5-Phospho-D-ribosyl)glycinamide + Phosphate  (system)

13. guanine phosphoribosyltransferase
   Guanine + 5-Phospho-alpha-D-ribose 1-diphosphate → GMP + Diphosphate  (system)

14. guanylate kinase (GMP:ATP), EC 2.7.4.8
   ADP + GDP ⇌ ATP + GMP  (system)

15. hypoxanthine phosphoribosyltransferase (Hypoxanthine), EC 2.4.2.8
   Hypoxanthine + 5-Phospho-alpha-D-ribose 1-diphosphate → IMP + Diphosphate  (system)

16. adenylosuccinate synthase, EC 6.3.4.4
   L-Aspartate + GTP + IMP → N6-(1,2-Dicarboxyethyl)-AMP + GDP + Phosphate  (system)

17. adenylosuccinate lyase, EC 4.3.2.2
   N6-(1,2-Dicarboxyethyl)-AMP → AMP + Fumarate  (system)

18. IMP cyclohydrolase
   H2O + IMP ⇌ 5-Formamido-1-(5-phospho-D-ribosyl)imidazole-4-carboxamide  (system)

19. IMP dehydrogenase, EC 1.1.1.205
   H2O + IMP + NAD+ → NADH + Xanthosine 5'-phosphate  (system)

20. GMP synthase, EC 6.3.5.2
   ATP + L-Glutamine + H2O + Xanthosine 5'-phosphate → AMP + L-Glutamate + GMP + Diphosphate  (system)

21. GTP diphosphokinase
   ATP + GTP → AMP + Guanosine 3'-diphosphate 5'-triphosphate  (system)

22. phosphoribosylaminoimidazolesuccinocarboxamide synthase
   (S)-2-[5-Amino-1-(5-phospho-D-ribosyl)imidazole-4-carboxamido]succinate + ADP + Phosphate ⇌ 5-amino-1-(5-phospho-D-ribosyl)imidazole-4-carboxylate + L-Aspartate + ATP  (system)

23. phosphoribosylaminoimidazole carboxylase (mutase rxn)
   5-amino-1-(5-phospho-D-ribosyl)imidazole-4-carboxylate ⇌ 5-phosphoribosyl-5-carboxyaminoimidazole  (system)

24. purine-nucleoside phosphorylase (Adenosine)
   Adenine + alpha-D-Ribose 1-phosphate ⇌ Adenosine + Phosphate  (system)

25. ribonucleoside-triphosphate reductase (ATP), EC 1.17.4.2
   ATP + Reduced thioredoxin → dATP + H2O + Oxidized thioredoxin  (system)

26. ribonucleoside-triphosphate reductase (GTP), EC 1.17.4.2
   GTP + Reduced thioredoxin → dGTP + H2O + Oxidized thioredoxin  (system)

27. ribonucleoside-triphosphate reductase (CTP), EC 1.17.4.2
   CTP + Reduced thioredoxin → dCTP + H2O + Oxidized thioredoxin  (system)

28. UMP kinase, EC 2.7.4.22, 2.7.4.14
   ADP + UDP ⇌ ATP + UMP  (system)

Subsystem: Purine and Pyrimidine Biosynthesis